# Benzoate degradation - Bacillus anthracis SVA11
KEGG pathway bans00362
Organism: Bacillus anthracis SVA11 (Prokaryotes > Bacteria > Bacilli > Bacillus)
Genes are placed on KEGG's reference pathway by orthology. The organism may not use every step.
Class: Metabolism > Xenobiotics biodegradation and metabolism

Reactions:
Catechol => 2-Hydroxymuconate semialdehyde. Catechol + Oxygen <=> 2-Hydroxymuconate semialdehyde (R00816, EC 1.13.11.2). Catalysed by catechol 2,3-dioxygenase: BAPAT_3434, BAPAT_4403.
2-Hydroxymuconate <=> gamma-Oxalocrotonate (R03966, EC 5.3.2.6). Catalysed by 4-oxalocrotonate tautomerase: BAPAT_5393.
3-Oxoadipyl-CoA => Succinyl-CoA + Acetyl-CoA. Succinyl-CoA + Acetyl-CoA <=> CoA + 3-Oxoadipyl-CoA (R00829, EC 2.3.1.16). Catalysed by acetyl-CoA acyltransferase: BAPAT_5032.
2-Carboxy-2,5-dihydro-5-oxofuran-2-acetate <=> 2-Oxo-2,3-dihydrofuran-5-acetate. 2-Carboxy-2,5-dihydro-5-oxofuran-2-acetate <=> 2-Oxo-2,3-dihydrofuran-5-acetate + CO2 (R03470, EC 4.1.1.44). Catalysed by 4-carboxymuconolactone decarboxylase: BAPAT_1853.
3-Hydroxypimeloyl-CoA => 3-Oxopimeloyl-CoA. 3-Hydroxypimeloyl-CoA + NAD+ <=> 3-Oxopimeloyl-CoA + NADH + H+ (R05305, EC 1.1.1.35). Catalysed by 3-hydroxyacyl-CoA dehydrogenase: BAPAT_5033.
3-Oxopimeloyl-CoA => Glutaryl-CoA. 3-Oxopimeloyl-CoA + CoA <=> Glutaryl-CoA + Acetyl-CoA (R05586, EC 2.3.1.16). Catalysed by acetyl-CoA acyltransferase: BAPAT_5032.
Crotonoyl-CoA => (S)-3-Hydroxybutanoyl-CoA. (S)-3-Hydroxybutanoyl-CoA <=> Crotonoyl-CoA + H2O (R03026, EC 4.2.1.17). Catalysed by enoyl-CoA hydratase: BAPAT_4569.
(S)-3-Hydroxybutanoyl-CoA => Acetoacetyl-CoA. (S)-3-Hydroxybutanoyl-CoA + NADP+ <=> Acetoacetyl-CoA + NADPH + H+ (R01976, EC 1.1.1.157). Catalysed by 3-hydroxybutyryl-CoA dehydrogenase: BAPAT_5357.
Acetoacetyl-CoA => Acetyl-CoA. 2 Acetyl-CoA <=> CoA + Acetoacetyl-CoA (R00238, EC 2.3.1.16, 2.3.1.9). Catalysed by acetyl-CoA C-acetyltransferase: BAPAT_3528, BAPAT_4066, BAPAT_5358; acetyl-CoA acyltransferase: BAPAT_5032.
3-Sulfocatechol => 2-Hydroxymuconate. 3-Sulfocatechol + Oxygen + H2O <=> 2-Hydroxymuconate + Sulfite (R07795, EC 1.13.11.2). Catalysed by catechol 2,3-dioxygenase: BAPAT_3434, BAPAT_4403.
